Model Exported from COBRA Toolbox (duartetorreserick/Genome-scale_metabolic_reconstruction): L-arginine degradation V (arginine deiminase pathway)
Organism: an organism or community that the file does not name
3 reactions and 3 genes.
The model file names no subsystems; reactions are grouped by the subsystem or pathway that their identifiers have in BiGG, VMH, KEGG or MetaCyc, so a group may be only a fragment of its pathway.

reaction | equation | compartment | EC | gene rule | PMID
RXN0-5222: carbamate hydro-lyase | 2 H+ + carbamate -> CO2 + ammonium | cytosol | - | - | -
RXN-14196: ATP:carbamate phosphotransferase | ATP + carbamate <-> ADP + carbamoyl phosphate | cytosol | - | G_PHVUL.009G147600 [PHVUL.009G147600] or G_PHVUL.005G137400 [PHVUL.005G137400] | -
ORNCARBAMTRANSFER-RXN: Carbamoyl-phosphate:L-ornithine carbamoyltransferase | L-ornithine + carbamoyl phosphate <-> H+ + phosphate + L-citrulline | cytosol | 2.1.3.3 | G_PHVUL.009G059600 [PHVUL.009G059600] | -

Genes: G_PHVUL.009G059600, G_PHVUL.009G147600, G_PHVUL.005G137400